Cobalamin transport and metabolism - Acinetobacter baumannii LAC-4
KEGG pathway abal04980
Organism: Acinetobacter baumannii LAC-4 (Prokaryotes > Bacteria > other Gammaproteobacteria > Acinetobacter)
The steps and any description are KEGG's general ones. This genome's genes are matched to them by orthology.
Class: Organismal Systems > Digestive system

Interactions and regulation (reference wiring, genes placed by orthology)
- ABLAC_06060 [MMAB] activates Cob(II)alamin by binding.

Genes
- ABLAC_06060: ATP:cob(I)alamin adenosyltransferase [K00798; EC 2.5.1.17]
- ABLAC_17390: methionine synthase [K00548; EC 2.1.1.13]
